One subsystem of KBase model GCF_001021385.1, a genome-scale metabolic model of Mycobacterium sp. EPa45: 8 reactions and 4 genes.
The model file names no subsystems; reactions are grouped by the subsystem or pathway that their identifiers have in BiGG, VMH, KEGG or MetaCyc, so a group may be only a fragment of its pathway.

- L-2-Amino-6-oxopimelate -> H2O + H+ + tetrahydrodipicolinate in the cytosol. rxn03012 (EC 3.5.99.-), no gene assigned.
- CoA + N-Succinyl-L-2-amino-6-oxopimelate -> H2O + Succinyl-CoA + tetrahydrodipicolinate in the cytosol. Succinyl-CoA:2,3,4,5-tetrahydropyridine-2,6-dicarboxylate N-succinyltransferase (EC 2.3.1.117), encoded by AB431_RS23170.
- H2O + N-Succinyl-L-2,6-diaminopimelate <-> Succinate + LL-2,6-Diaminopimelate in the cytosol. N-Succinyl-LL-2,6-diaminoheptanedioate amidohydrolase (EC 3.5.1.18), encoded by AB431_RS23165.
- LL-2,6-Diaminopimelate <-> meso-2,6-Diaminopimelate in the cytosol. LL-2,6-Diaminoheptanedioate 2-epimerase (EC 5.1.1.7), encoded by AB431_RS11785.
- H+ + meso-2,6-Diaminopimelate -> CO2 + L-Lysine in the cytosol. meso-2,6-diaminoheptanedioate carboxy-lyase (L-lysine-forming) (EC 4.1.1.20), encoded by AB431_RS22295.
- ATP + meso-2,6-Diaminopimelate + UDP-N-acetylmuramoyl-L-alanyl-D-glutamate -> ADP + Phosphate + H+ + UDP-N-acetylmuramoyl-L-alanyl-D-gamma-glutamyl-meso-2-6-diaminopimelate in the cytosol. UDP-N-acetylmuramoyl-L-alanyl-D-glutamate:(L)-meso-2,6-diaminoheptanedioate gamma-ligase (ADP-forming) (EC 6.3.2.13), no gene assigned.
- ATP + Ala-Ala + UDP-N-acetylmuramoyl-L-alanyl-D-gamma-glutamyl-meso-2-6-diaminopimelate -> ADP + Phosphate + H+ + UDP-N-acetylmuramoyl-L-alanyl-D-glutamyl-6-carboxy-L-lysyl-D-alanyl- D-alanine in the cytosol. UDP-N-acetylmuramoyl-L-alanyl-D-glutamyl-meso-2,6-diaminoheptanedioate:D-alanyl-D-alanine ligase(ADP-forming) (EC 6.3.2.10, 6.3.2.15), no gene assigned.
- NADPH + H+ + Dihydrodipicolinate -> NADP + tetrahydrodipicolinate in the cytosol. 2,3,4,5-Tetrahydrodipicolinate:NADP+ oxidoreductase (EC 1.3.1.26), no gene assigned.

Genes: AB431_RS11785, AB431_RS22295, AB431_RS23170, AB431_RS23165

Subsystem: Lysine biosynthesis